One subsystem of Phenylobacterium-zucineum (paromita98/RECONSTRUCTION-OF-GENOME-SCALE-METABOLIC-MODEL), a genome-scale metabolic model of Phenylobacterium zucineum: 16 reactions.

reaction | equation | compartment | EC | gene rule | PMID
3-phospho-D-glycerate carboxy-lyase (dimerizing; D-ribulose-1,5-bisphosphate-forming) | CO2 + H2O + D-Ribulose 1,5-bisphosphate → 2 H+ + 2 3-Phosphoglycerate | cytosol | 4.1.1.39 | - | -
Adenosine:phosphate alpha-D-ribosyltransferase | Phosphate + Adenosine ⇌ Adenine + Ribose 1-phosphate | cytosol | 2.4.2.1 | - | -
Deoxyadenosine:orthophosphate ribosyltransferase | Phosphate + Deoxyadenosine ⇌ Adenine + deoxyribose-1-phosphate | cytosol | 2.4.2.1 | - | -
Deoxyguanosine:orthophosphate ribosyltransferase | Phosphate + Deoxyguanosine ⇌ Guanine + deoxyribose-1-phosphate | cytosol | 2.4.2.1 | - | -
guanosine:phosphate alpha-D-ribosyltransferase | Phosphate + Guanosine ⇌ Ribose 1-phosphate + Guanine | cytosol | 2.4.2.1 | - | -
inosine:phosphate alpha-D-ribosyltransferase | Phosphate + Inosine ⇌ Ribose 1-phosphate + HYXN | cytosol | 2.4.2.1 | - | -
Deoxyinosine:orthophosphate ribosyltransferase | Phosphate + Deoxyinosine ⇌ HYXN + deoxyribose-1-phosphate | cytosol | 2.4.2.1 | - | -
deoxyuridine:orthophosphate 2-deoxy-D-ribosyltransferase | Phosphate + Deoxyuridine ⇌ Uracil + deoxyribose-1-phosphate | cytosol | 2.4.2.1 | - | -
Uridine:phosphate alpha-D-ribosyltransferase | Phosphate + Uridine ⇌ Uracil + Ribose 1-phosphate | cytosol | 2.4.2.2, 2.4.2.3 | - | -
purine-nucleoside:phosphate ribosyltransferase | Phosphate + Nebularine ⇌ Ribose 1-phosphate + Purine | cytosol | 2.4.2.1 | - | -
5-fluorouridine:phosphate alpha-D-ribosyltransferase | Ribose 1-phosphate + 5-FU ⇌ Phosphate + 5-Fluorouridine | cytosol | 2.4.2.2, 2.4.2.3 | - | -
D-ribose-1-phosphate 5-kinase (ADP) | ADP + Ribose 1-phosphate → AMP + Ribose 1,5-bisphosphate | cytosol | 2.7.1.212 | - | -
N-Ribosylnicotinamide:orthophosphate ribosyltransferase | Phosphate + N-Ribosylnicotinamide → H+ + Nicotinamide + Ribose 1-phosphate | cytosol | 2.4.2.1 | - | -
Nicotinate D-ribonucleoside:orthophosphate ribosyltransferase | Phosphate + Nicotinate D-ribonucleoside → H+ + Ribose 1-phosphate + Niacin | cytosol | 2.4.2.1 | - | -
Xanthosine:orthophosphate ribosyltransferase | Phosphate + Xanthosine → Ribose 1-phosphate + XAN | cytosol | 2.4.2.1 | - | -
D-Ribulose 1,5-bisphosphate oxygenase | O2 + D-Ribulose 1,5-bisphosphate → 2 H+ + 3-Phosphoglycerate + 2-Phosphoglycolate | cytosol | 4.1.1.39 | - | -

Subsystem: nucleoside and nucleotide degradation (archaea)